AGORA2 Moraxella catarrhalis BC8: Others
Organism: Moraxella catarrhalis BC8
3 reactions and 5 genes.
Reactions are grouped by the subsystem they have in other AGORA2 strains.

1. NADPH protein-disulfide oxidoreductase
   NADP+ + Protein dithiol ⇌ H+ + NADPH + Protein disulfide  (cytoplasm)
   Genes: E9U_RS06200

2. triphosphoribosyl-dephospho-CoA synthase
   ATP + Dephospho-CoA + H+ ⇌ Adenine + 2-(5-triphosphoribosyl)-3-dephospho-CoA  (cytoplasm)
   Genes: upp [WP_003657385.1] or E9U_RS08875

3. Peptide-methionine thioredoxin-disulfide S-oxidoreductase
   H2O + Peptide-L-methionine + Oxidized thioredoxin ⇌ Peptide-L-methionine (R)-S-oxide + Reduced thioredoxin  (cytoplasm)
   Genes: E9U_RS06770 or E9U_RS04235